Degradation of aromatic compounds - Marinobacter shengliensis
KEGG pathway mshe01220
Organism: Marinobacter shengliensis (Prokaryotes > Bacteria > other Gammaproteobacteria > Marinobacter)
Projected from a reference pathway through KEGG orthologs, so not all of it need apply to this organism.
Class: Pathway map

[Catechol meta-cleavage, catechol => acetyl-CoA / 4-methylcatechol => propanoyl-CoA (module M00569, complete in this genome)]
1) Catechol => 2-Hydroxymuconate semialdehyde. Catechol + Oxygen <=> 2-Hydroxymuconate semialdehyde (R00816, EC 1.13.11.2). Catalysed by catechol 2,3-dioxygenase: MAALD49_03390, MAALD49_03460, MAALD49_03830.
2) 2-Hydroxymuconate semialdehyde => 2-Hydroxymuconate. 2-Hydroxymuconate semialdehyde + NAD+ + H2O <=> 2-Hydroxymuconate + NADH + H+ (R02762, EC 1.2.1.85). Catalysed by aminomuconate-semialdehyde/2-hydroxymuconate-6-semialdehyde dehydrogenase: MAALD49_03400, MAALD49_03840.
3) 2-Hydroxymuconate <=> gamma-Oxalocrotonate (R03966, EC 5.3.2.6). Catalysed by 4-oxalocrotonate tautomerase: MAALD49_03430, MAALD49_03900.
4) gamma-Oxalocrotonate => 2-Hydroxy-2,4-pentadienoate. gamma-Oxalocrotonate <=> 2-Hydroxy-2,4-pentadienoate + CO2 (R02602, EC 4.1.1.77). Catalysed by 2-oxo-3-hexenedioate decarboxylase: MAALD49_03420, MAALD49_03890.
Alternative to steps 2-4: 2-Hydroxymuconate semialdehyde => 2-Hydroxy-2,4-pentadienoate. 2-Hydroxy-2,4-pentadienoate + Formate <=> 2-Hydroxymuconate semialdehyde + H2O (R02604, EC 3.7.1.9). Catalysed by 2-hydroxymuconate-semialdehyde hydrolase: MAALD49_03850.
5) 2-Hydroxy-2,4-pentadienoate => 4-Hydroxy-2-oxopentanoate. 2-Hydroxy-2,4-pentadienoate + H2O <=> 4-Hydroxy-2-oxopentanoate (R02601, EC 4.2.1.80). Catalysed by 2-keto-4-pentenoate hydratase: mhpD (MAALD49_03510); 2-oxopent-4-enoate/cis-2-oxohex-4-enoate hydratase: MAALD49_03410, MAALD49_03860.
6) 4-Hydroxy-2-oxopentanoate => Pyruvate + Acetaldehyde. Acetaldehyde + Pyruvate <=> 4-Hydroxy-2-oxopentanoate (R00750, EC 4.1.3.39). Catalysed by 4-hydroxy 2-oxovalerate aldolase: mhpE (MAALD49_03530), mhpE (MAALD49_03880); 4-hydroxy-2-oxovalerate/4-hydroxy-2-oxohexanoate aldolase: mhpE (MAALD49_03450).
7) Acetaldehyde => Acetyl-CoA. Acetaldehyde + CoA + NAD+ <=> Acetyl-CoA + NADH + H+ (R00228, EC 1.2.1.10). Catalysed by acetaldehyde dehydrogenase: mhpF (MAALD49_03520), mhpF (MAALD49_03870); acetaldehyde/propanal dehydrogenase: mhpF (MAALD49_03440).
8) New starting compound: 4-Methylcatechol => 2-Hydroxy-5-methyl-cis,cis-muconic semialdehyde. 4-Methylcatechol + Oxygen <=> 2-Hydroxy-5-methyl-cis,cis-muconic semialdehyde (R05295, EC 1.13.11.2). Catalysed by catechol 2,3-dioxygenase: MAALD49_03390, MAALD49_03460, MAALD49_03830.
9) 2-Hydroxy-5-methyl-cis,cis-muconic semialdehyde => 2-Hydroxy-5-methyl-cis,cis-muconate. 2-Hydroxy-5-methyl-cis,cis-muconic semialdehyde + NAD+ + H2O <=> 2-Hydroxy-5-methyl-cis,cis-muconate + NADH + H+ (R05353, EC 1.2.1.85). Catalysed by aminomuconate-semialdehyde/2-hydroxymuconate-6-semialdehyde dehydrogenase: MAALD49_03400, MAALD49_03840.
10) 2-Hydroxy-5-methyl-cis,cis-muconate <=> 2-Oxo-5-methyl-cis-muconate (R05389, EC 5.3.2.6). Catalysed by 4-oxalocrotonate tautomerase: MAALD49_03430, MAALD49_03900.
11) 2-Oxo-5-methyl-cis-muconate => 2-Hydroxy-cis-hex-2,4-dienoate. 2-Oxo-5-methyl-cis-muconate <=> 2-Hydroxy-cis-hex-2,4-dienoate + CO2 (R05374, EC 4.1.1.77). Catalysed by 2-oxo-3-hexenedioate decarboxylase: MAALD49_03420, MAALD49_03890.
Alternative to steps 9-11: 2-Hydroxy-5-methyl-cis,cis-muconic semialdehyde => 2-Hydroxy-cis-hex-2,4-dienoate. 2-Hydroxy-5-methyl-cis,cis-muconic semialdehyde + H2O <=> Formate + 2-Hydroxy-cis-hex-2,4-dienoate (R05865, EC 3.7.1.9). Catalysed by 2-hydroxymuconate-semialdehyde hydrolase: MAALD49_03850.
12) 2-Hydroxy-cis-hex-2,4-dienoate => 4-Hydroxy-2-oxohexanoic acid. 2-Hydroxy-cis-hex-2,4-dienoate + H2O <=> 4-Hydroxy-2-oxohexanoic acid (R05864, EC 4.2.1.132). Catalysed by 2-oxopent-4-enoate/cis-2-oxohex-4-enoate hydratase: MAALD49_03410, MAALD49_03860.
13) 4-Hydroxy-2-oxohexanoic acid => Pyruvate + Propanal. Propanal + Pyruvate <=> 4-Hydroxy-2-oxohexanoic acid (R05298, EC 4.1.3.43). Catalysed by 4-hydroxy-2-oxovalerate/4-hydroxy-2-oxohexanoate aldolase: mhpE.
14) Propanal => Propanoyl-CoA. Propanal + NAD+ + CoA <=> Propanoyl-CoA + NADH + H+ (R09097, EC 1.2.1.87). Catalysed by acetaldehyde/propanal dehydrogenase: mhpF.

[Trans-cinnamate degradation, trans-cinnamate => acetyl-CoA (module M00545, complete in this genome)]
1) trans-Cinnamate => cis-3-(3-Carboxyethenyl)-3,5-cyclohexadiene-1,2-diol. trans-Cinnamate + Oxygen + NADH + H+ <=> cis-3-(3-Carboxyethenyl)-3,5-cyclohexadiene-1,2-diol + NAD+ (R06783, EC 1.14.12.19). Catalysed by 3-phenylpropionate/trans-cinnamate dioxygenase ferredoxin reductase component: MAALD49_20390.
2) cis-3-(3-Carboxyethenyl)-3,5-cyclohexadiene-1,2-diol => trans-2,3-Dihydroxycinnamate. Reaction R06785. No gene is listed for this step.
3) From the substrate of step 1: trans-Cinnamate => trans-3-Hydroxycinnamate. Reaction R06781. No gene is listed for this step.
4) trans-3-Hydroxycinnamate => trans-2,3-Dihydroxycinnamate. trans-3-Hydroxycinnamate + Oxygen + NADH + H+ <=> trans-2,3-Dihydroxycinnamate + H2O + NAD+ (R06787, EC 1.14.13.127). Catalysed by 3-(3-hydroxy-phenyl)propionate hydroxylase: mhpA (MAALD49_00910), mhpA (MAALD49_03480).
5) trans-2,3-Dihydroxycinnamate => 2-Hydroxy-6-ketononatrienedioate. trans-2,3-Dihydroxycinnamate + Oxygen <=> 2-Hydroxy-6-ketononatrienedioate (R06788, EC 1.13.11.16). Catalysed by 2,3-dihydroxyphenylpropionate 1,2-dioxygenase: mhpB (MAALD49_03490).
6) 2-Hydroxy-6-ketononatrienedioate => 2-Hydroxy-2,4-pentadienoate. 2-Hydroxy-6-ketononatrienedioate + H2O <=> 2-Hydroxy-2,4-pentadienoate + Fumarate (R06789, EC 3.7.1.14). Catalysed by 2-hydroxy-6-oxonona-2,4-dienedioate hydrolase: mhpC (MAALD49_00920), mhpC (MAALD49_03500).
7) 2-Hydroxy-2,4-pentadienoate => 4-Hydroxy-2-oxopentanoate. Reaction R02601 (mhpD, MAALD49_03410, MAALD49_03860), as in step 5 of module M00569.
8) 4-Hydroxy-2-oxopentanoate => Acetaldehyde. Reaction R00750 (mhpE), as in step 6 of module M00569.
9) Acetaldehyde => Acetyl-CoA. Reaction R00228 (mhpF), as in step 7 of module M00569.

[Benzene degradation, benzene => catechol (module M00548, complete in this genome)]
1) Benzene => Phenol. Benzene + Oxygen + NADH + H+ <=> Phenol + NAD+ + H2O (R10042, EC 1.14.13.244). Catalysed by phenol/toluene 2-monooxygenase (NADH) P3/A3: mphN (MAALD49_03360), mphN (MAALD49_03790); phenol/toluene 2-monooxygenase (NADH) P1/A1: mphL (MAALD49_03340), mphL (MAALD49_03770); phenol/toluene 2-monooxygenase (NADH) P2/A2: mphM (MAALD49_03350), mphM (MAALD49_03780); phenol/toluene 2-monooxygenase (NADH) P4/A4: mphO (MAALD49_03370), mphO (MAALD49_03800); phenol/toluene 2-monooxygenase (NADH) P5/A5: mphP (MAALD49_03380), mphP (MAALD49_03810); phenol/toluene 2-monooxygenase (NADH) P0/A0: MAALD49_03330, mphK (MAALD49_03760).
2) Phenol => Catechol. Phenol + Oxygen + NADH + H+ <=> Catechol + NAD+ + H2O (R10043, EC 1.14.13.244). Catalysed by phenol/toluene 2-monooxygenase (NADH) P3/A3: mphN; phenol/toluene 2-monooxygenase (NADH) P1/A1: mphL; phenol/toluene 2-monooxygenase (NADH) P2/A2: mphM; phenol/toluene 2-monooxygenase (NADH) P4/A4: mphO; phenol/toluene 2-monooxygenase (NADH) P5/A5: mphP; phenol/toluene 2-monooxygenase (NADH) P0/A0: MAALD49_03330, mphK.

[Further reactions]
Biphenyl-2,3-diol => 2-Hydroxy-6-oxo-6-phenylhexa-2,4-dienoate. Biphenyl-2,3-diol + Oxygen <=> 2-Hydroxy-6-oxo-6-phenylhexa-2,4-dienoate (R03462, EC 1.13.11.39). Catalysed by biphenyl-2,3-diol 1,2-dioxygenase: MAALD49_00930.
2,3-Dihydroxy-4'-chlorobiphenyl => 2-Hydroxy-6-oxo-6-(4'-chlorophenyl)-hexa-2,4-dienoate. 2,3-Dihydroxy-4'-chlorobiphenyl + Oxygen <=> 2-Hydroxy-6-oxo-6-(4'-chlorophenyl)-hexa-2,4-dienoate (R05245, EC 1.13.11.39). Catalysed by biphenyl-2,3-diol 1,2-dioxygenase: MAALD49_00930.
Succinate + 2-Hydroxy-2,4-pentadienoate => 2-Hydroxy-6-oxonona-2,4-diene-1,9-dioate. 2-Hydroxy-2,4-pentadienoate + Succinate <=> 2-Hydroxy-6-oxonona-2,4-diene-1,9-dioate + H2O (R02603, EC 3.7.1.14). Catalysed by 2-hydroxy-6-oxonona-2,4-dienedioate hydrolase: mhpC.
2,3-Dihydroxytoluene => 2-Hydroxy-6-keto-2,4-heptadienoate. 2,3-Dihydroxytoluene + Oxygen <=> 2-Hydroxy-6-keto-2,4-heptadienoate (R04089, EC 1.13.11.2). Catalysed by catechol 2,3-dioxygenase: MAALD49_03390, MAALD49_03460, MAALD49_03830.
Toluene => o-Cresol. Toluene + Oxygen + NADH + H+ <=> o-Cresol + NAD+ + H2O (R03560, EC 1.14.13.243). Catalysed by phenol/toluene 2-monooxygenase (NADH) P3/A3: mphN; phenol/toluene 2-monooxygenase (NADH) P1/A1: mphL; phenol/toluene 2-monooxygenase (NADH) P2/A2: mphM; phenol/toluene 2-monooxygenase (NADH) P4/A4: mphO; phenol/toluene 2-monooxygenase (NADH) P5/A5: mphP; phenol/toluene 2-monooxygenase (NADH) P0/A0: MAALD49_03330, mphK.
o-Cresol => 2,3-Dihydroxytoluene. o-Cresol + Oxygen + NADH + H+ <=> 2,3-Dihydroxytoluene + NAD+ + H2O (R03608, EC 1.14.13.243). Catalysed by phenol/toluene 2-monooxygenase (NADH) P3/A3: mphN; phenol/toluene 2-monooxygenase (NADH) P1/A1: mphL; phenol/toluene 2-monooxygenase (NADH) P2/A2: mphM; phenol/toluene 2-monooxygenase (NADH) P4/A4: mphO; phenol/toluene 2-monooxygenase (NADH) P5/A5: mphP; phenol/toluene 2-monooxygenase (NADH) P0/A0: MAALD49_03330, mphK.
Phenol => 4-Hydroxybenzoate. 4-Hydroxybenzoate <=> Phenol + CO2 (R01238, EC 4.1.1.61). Catalysed by flavin prenyltransferase: ubiX (MAALD49_09490).
3-Vinylcatechol => 2-Hydroxy-6-oxoocta-2,4,7-trienoate. 3-Vinylcatechol + Oxygen <=> 2-Hydroxy-6-oxoocta-2,4,7-trienoate (R05404, EC 1.13.11.2). Catalysed by catechol 2,3-dioxygenase: MAALD49_03390, MAALD49_03460, MAALD49_03830.
2-Hydroxy-6-oxoocta-2,4,7-trienoate => Acrylic acid + 2-Hydroxy-2,4-pentadienoate. 2-Hydroxy-6-oxoocta-2,4,7-trienoate + H2O <=> 2-Hydroxy-2,4-pentadienoate + Acrylic acid (R05362, EC 3.7.1.9). Catalysed by 2-hydroxymuconate-semialdehyde hydrolase: MAALD49_03850.
2,4-Dichlorophenol => 3,5-Dichlorocatechol. 2,4-Dichlorophenol + Oxygen + NADPH + H+ <=> 3,5-Dichlorocatechol + NADP+ + H2O (R03997, EC 1.14.13.20). Catalysed by 2,4-dichlorophenol 6-monooxygenase: MAALD49_03580.
1,1-Dichloro-2-(dihydroxy-4'-chlorophenyl)-2-(4'-chlorophenyl)ethylene => 6-Oxo-2-hydroxy-7-(4'-chlorophenyl)-3,8,8-trichloroocta-2E,4E,7E-trienoate. 1,1-Dichloro-2-(dihydroxy-4'-chlorophenyl)-2-(4'-chlorophenyl)ethylene + Oxygen <=> 6-Oxo-2-hydroxy-7-(4'-chlorophenyl)-3,8,8-trichloroocta-2E,4E,7E-trienoate (R05256, EC 1.13.11.-). Catalysed by biphenyl-2,3-diol 1,2-dioxygenase: MAALD49_00930.
4-Chlorophenol => 4-Chlorocatechol. 4-Chlorophenol + Oxygen + NADPH + H+ <=> 4-Chlorocatechol + NADP+ + H2O (R05441, EC 1.14.13.20). Catalysed by 2,4-dichlorophenol 6-monooxygenase: MAALD49_03580.
3-(3-Hydroxyphenyl)propanoic acid => 3-(2,3-Dihydroxyphenyl)propanoate. 3-(3-Hydroxyphenyl)propanoic acid + Oxygen + NADH + H+ <=> 3-(2,3-Dihydroxyphenyl)propanoate + H2O + NAD+ (R06786, EC 1.14.13.127). Catalysed by 3-(3-hydroxy-phenyl)propionate hydroxylase: mhpA.
3-(2,3-Dihydroxyphenyl)propanoate => 2-Hydroxy-6-oxonona-2,4-diene-1,9-dioate. 3-(2,3-Dihydroxyphenyl)propanoate + Oxygen <=> 2-Hydroxy-6-oxonona-2,4-diene-1,9-dioate (R04376, EC 1.13.11.16). Catalysed by 2,3-dihydroxyphenylpropionate 1,2-dioxygenase: mhpB.
Phenylpropanoate => cis-3-(Carboxy-ethyl)-3,5-cyclo-hexadiene-1,2-diol. Phenylpropanoate + Oxygen + NADH + H+ <=> cis-3-(Carboxy-ethyl)-3,5-cyclo-hexadiene-1,2-diol + NAD+ (R06782, EC 1.14.12.19). Catalysed by 3-phenylpropionate/trans-cinnamate dioxygenase ferredoxin reductase component: MAALD49_20390.
1-Hydroxymethylnaphthalene => 1-Naphthaldehyde. 1-Hydroxymethylnaphthalene + NAD+ <=> 1-Naphthaldehyde + NADH + H+ (R06917, EC 1.1.1.1). Catalysed by S-(hydroxymethyl)glutathione dehydrogenase / alcohol dehydrogenase: adhC (MAALD49_02700), frmA (MAALD49_40570).
(2-Naphthyl)methanol => 2-Naphthaldehyde. (2-Naphthyl)methanol + NAD+ <=> 2-Naphthaldehyde + NADH + H+ (R06927, EC 1.1.1.1). Catalysed by S-(hydroxymethyl)glutathione dehydrogenase / alcohol dehydrogenase: adhC, frmA.

[Modules complete in this genome]
Trans-cinnamate degradation, trans-cinnamate => acetyl-CoA (M00545)
Benzene degradation, benzene => catechol (M00548)
Catechol meta-cleavage, catechol => acetyl-CoA / 4-methylcatechol => propanoyl-CoA (M00569)
